Alanine, aspartate and glutamate metabolism in Pseudomonas aeruginosa DK2
Subsystem of Path2Models BMID000000142746, a genome-scale metabolic model of Pseudomonas aeruginosa DK2. It holds 27 reactions and 38 genes.
The model assigns no subsystems; reactions are grouped by the KEGG pathway of their KEGG reaction, so a group may be only a fragment of its pathway. Arrows are two-way because the pipeline did not curate directions.

- H2O + L-glutamine zwitterion + 5-phosphoribosyl diphosphate ⇌ diphosphate(3-) + 5-phosphonato-D-ribosylaminium(1-) + L-glutamate in the intracellular. 5-phosphoribosylamine:diphosphate phospho-alpha-D-ribosyltransferase (glutamate-amidating) (EC 2.4.2.14), encoded by PADK2_08795.
- H2O + 2 ATP + L-glutamine zwitterion + bicarbonate ⇌ 2 H(+) + carbamoyl phosphate(2-) + 2 ADP + L-glutamate + phosphate in the intracellular. hydrogen-carbonate:L-glutamine amido-ligase (ADP-forming, carbamate-phosphorylating) (EC 6.3.5.5), encoded by PADK2_25250 or PADK2_25260.
- H(+) + N-carbamoyl-L-aspartate(2-) + phosphate ⇌ carbamoyl phosphate(2-) + L-aspartate(1-) in the intracellular. carbamoyl-phosphate:L-aspartate carbamoyltransferase (EC 2.1.3.2), encoded by PADK2_02025.
- H(+) + IMP(2-) + L-aspartate(1-) + GTP ⇌ 2 H(+) + GDP(2-) + N(6)-(1,2-dicarboxylatoethyl)-AMP(4-) + phosphate in the intracellular. IMP:L-aspartate ligase (GDP-forming) (EC 6.3.4.4), encoded by PADK2_26180.
- AMP + fumarate(2-) ⇌ N(6)-(1,2-dicarboxylatoethyl)-AMP(4-) in the intracellular. N6-(1,2-dicarboxyethyl)AMP AMP-lyase (fumarate-forming) (EC 4.3.2.2), encoded by PADK2_06780 or PADK2_06785 or PADK2_11515.
- H2O + ATP + L-glutamine zwitterion + L-aspartate(1-) ⇌ H(+) + diphosphate(3-) + AMP + L-asparagine zwitterion + L-glutamate in the intracellular. L-aspartate:L-glutamine amido-ligase (AMP-forming) (EC 6.3.5.4), encoded by PADK2_00280 or PADK2_06965 or PADK2_15230 or PADK2_14010 or PADK2_18955 or PADK2_02220 or PADK2_26670 or PADK2_26675.
- NH4(+) + L-aspartate(1-) ⇌ L-asparagine zwitterion + H2O in the intracellular. L-Asparagine amidohydrolase (EC 3.5.1.1, 3.5.1.38, 3.5.5.4), encoded by PADK2_14010 or PADK2_18955 or PADK2_00280 or PADK2_06965 or PADK2_15230.
- H(+) + diphosphate(3-) + AMP + L-asparagine zwitterion ⇌ NH4(+) + ATP + L-aspartate(1-) in the intracellular. L-aspartate:ammonia ligase (AMP-forming) (EC 6.3.1.1, 6.3.5.4), encoded by PADK2_00280 or PADK2_06965 or PADK2_14010 or PADK2_15230 or PADK2_18955.
- H2O + dioxygen + L-aspartate(1-) ⇌ NH4(+) + hydrogen peroxide + oxaloacetate in the intracellular. L-Aspartic acid:oxygen oxidoreductase (deaminating) (EC 1.4.3.15, 1.4.3.16, 1.4.3.2), encoded by PADK2_21890.
- NH4(+) + fumarate(2-) ⇌ L-aspartate(1-) in the intracellular. L-Aspartate ammonia-lyase (EC 3.5.1.38, 4.3.1.1), encoded by PADK2_28880 or PADK2_18955.
- H(+) + diphosphate(3-) + AMP + (N(omega)-L-arginino)succinate(1-) ⇌ L-citrulline zwitterion + ATP + L-aspartate(1-) in the intracellular. L-Citrulline:L-aspartate ligase (AMP-forming) (EC 6.3.4.5), encoded by PADK2_06740.
- pyruvate + L-aspartate(1-) ⇌ L-alanine zwitterion + oxaloacetate in the intracellular. L-alanine:oxaloacetate aminotransferase (EC 2.6.1.12), encoded by PADK2_10235.
- pyruvate + L-glutamate ⇌ 2-oxoglutarate + L-alanine zwitterion in the intracellular. L-Alanine:2-oxoglutarate aminotransferase (EC 2.6.1.2), encoded by PADK2_10235.
- H(+) + 2-oxoglutarate + L-glutamine zwitterion + NADPH ⇌ NADP(+) + 2 L-glutamate in the intracellular. L-Glutamate:NADP+ oxidoreductase (transaminating) (EC 1.4.1.13), encoded by PADK2_02220 or PADK2_26670 or PADK2_26675 or PADK2_08995 or PADK2_24370 or PADK2_00280 or PADK2_06965 or PADK2_15230.
- H(+) + NADH(2-) + 2-oxoglutarate + L-glutamine zwitterion ⇌ NAD(+) + 2 L-glutamate in the intracellular. L-glutamate:NAD+ oxidoreductase (transaminating) (EC 1.4.1.14), encoded by PADK2_02220 or PADK2_26670 or PADK2_26675 or PADK2_08995 or PADK2_24370 or PADK2_00280 or PADK2_06965 or PADK2_15230.
- H2O + NAD(+) + L-glutamate ⇌ H(+) + NADH(2-) + NH4(+) + 2-oxoglutarate in the intracellular. L-glutamate:NAD+ oxidoreductase (deaminating) (EC 1.4.1.2, 1.4.1.3, 1.4.1.4), encoded by PADK2_08995 or PADK2_24370 or PADK2_02220 or PADK2_26670 or PADK2_26675.
- H2O + NADP(+) + L-glutamate ⇌ H(+) + NH4(+) + 2-oxoglutarate + NADPH in the intracellular. L-Glutamate:NADP+ oxidoreductase (deaminating) (EC 1.4.1.13, 1.4.1.2, 1.4.1.3, 1.4.1.4), encoded by PADK2_24370 or PADK2_02220 or PADK2_08995 or PADK2_26670 or PADK2_26675.
- oxaloacetate + L-glutamate ⇌ 2-oxoglutarate + L-aspartate(1-) in the intracellular. L-Aspartate:2-oxoglutarate aminotransferase (EC 2.6.1.1), encoded by PADK2_10235.
- H(+) + L-glutamine zwitterion + ADP + phosphate ⇌ NH4(+) + ATP + L-glutamate in the intracellular. L-Glutamate:ammonia ligase (ADP-forming) (EC 6.3.1.2), encoded by PADK2_01470 or PADK2_01480 or PADK2_07490 or PADK2_15450 or PADK2_17885 or PADK2_27090 or PADK2_29280 or PADK2_29350 or PADK2_17520 or PADK2_18955.
- H2O + L-glutamine zwitterion ⇌ NH4(+) + L-glutamate in the intracellular. L-Glutamine amidohydrolase (EC 1.4.1.13, 1.4.7.1, 3.5.1.2, 3.5.1.38, 4.3.3.6, 6.3.5.4, 6.3.5.5), encoded by PADK2_17520 or PADK2_18955 or PADK2_01470 or PADK2_01480 or PADK2_07490 or PADK2_15450 or PADK2_17885 or PADK2_27090 or PADK2_29280 or PADK2_29350.
- 2 H2O + (S)-1-pyrroline-5-carboxylate + NAD(+) ⇌ H(+) + NADH(2-) + L-glutamate in the intracellular. (S)-1-pyrroline-5-carboxylate:NAD+ oxidoreductase (EC 1.5.1.-, 1.5.1.12), encoded by PADK2_21780.
- 2 H2O + (S)-1-pyrroline-5-carboxylate + NADP(+) ⇌ H(+) + NADPH + L-glutamate in the intracellular. (S)-1-pyrroline-5-carboxylate:NADP+ oxidoreductase (EC 1.5.1.12), encoded by PADK2_21780.
- L-glutamine zwitterion + beta-D-fructofuranose 6-phosphate(2-) ⇌ 2-ammonio-2-deoxy-D-glucopyranose 6-phosphate(1-) + L-glutamate in the intracellular. L-glutamine:D-fructose-6-phosphate isomerase (deaminating) (EC 2.6.1.16), encoded by PADK2_05540 or PADK2_29485 or PADK2_19655 or PADK2_20045.
- H2O + L-alanine zwitterion + NAD(+) ⇌ H(+) + NADH(2-) + NH4(+) + pyruvate in the intracellular. L-Alanine:NAD+ oxidoreductase (deaminating) (EC 1.4.1.1), encoded by PADK2_10235.
- 3 H(+) + carbamoyl phosphate(2-) + 2 ADP + phosphate ⇌ CO(2) + NH4(+) + H2O + 2 ATP in the intracellular. Carbon-dioxide:ammonia ligase (ADP-forming,carbamate-phosphorylating) (EC 6.3.4.16), encoded by PADK2_27370.
- pyruvate + glycine ⇌ L-alanine zwitterion + glyoxylate in the intracellular. L-Alanine:glyoxylate aminotransferase (EC 2.6.1.44), encoded by PADK2_10235.
- L-argininium(1+) + fumarate(2-) ⇌ (N(omega)-L-arginino)succinate(1-) in the intracellular. 2-(Nomega-L-arginino)succinate arginine-lyase (fumarate-forming) (EC 4.3.2.1), encoded by PADK2_27845.